De Novo Triacylglycerol Biosynthesis TG(18:0/18:1(9Z)/18:1(9Z)) (SMP0086052, PW087071)

Organism: Caenorhabditis elegans
Category: Metabolic

Description:
A triglyceride (TG, triacylglycerol, TAG, or triacylglyceride) is an ester derived from glycerol and three fatty acids. Triglycerides are the main constituents of body fat in humans and other animals, as well as vegetable fat (Wikipedia). De novo biosynthesis of triglycerides is also known as the phosphatidic acid pathway. All membrane-localized enzymes are coloured dark green in the image. First, dihydroxyacetone phosphate (or glycerone phosphate) from glycolysis is used by the cytoplasmic enzyme glycerol-3-phosphate dehydrogenase [NAD(+)] to synthesize sn-glycerol 3-phosphate. Second, the mitochondrial outer membrane enzyme glycerol-3-phosphate acyltransferase esterifies an acyl-group to the sn-1 position of sn-glycerol 3-phosphate to form 1-acyl-sn-glycerol 3-phosphate (lysophosphatidic acid or LPA). The next three steps are localized to the endoplasmic reticulum membrane. The enzyme 1-acyl-sn-glycerol-3-phosphate acyltransferase converts LPA into phosphatidic acid (1,2-diacyl-sn-glycerol 3-phosphate) by esterifying an acyl-group to the sn-2 position of the glycerol backbone. Next, phosphatidate phosphatase catalyzes the conversion of phosphatidic acid into diacylglycerol. Last, the enzyme diacylglycerol O-acyltransferase synthesizes triacylglycerol from diacylglycerol and a fatty acyl-CoA.

Reactions:
1. NADH + Dihydroxyacetone phosphate + Hydrogen Ion => NAD + Glycerol 3-phosphate; catalyst: Glycerol-3-phosphate dehydrogenase [NAD(+)], cytoplasmic (gpdh-2)
2. Stearoyl-CoA + Glycerol 3-phosphate => Coenzyme A + LPA(18:0/0:0); catalyst: Probable glycerol-3-phosphate acyltransferase, mitochondrial (acl-6)
3. Transport: LPA(18:0/0:0) [Mitochondrial Outer Membrane] => LPA(18:0/0:0) [Endoplasmic Reticulum Membrane]
4. LPA(18:0/0:0) + Oleoyl-CoA => Coenzyme A + PA(18:0/18:1(9Z)); catalyst: Putative 1-acyl-sn-glycerol-3-phosphate acyltransferase acl-1 (acl-1)
5. Water + PA(18:0/18:1(9Z)) => DG(18:0/18:1(9Z)/0:0) + Phosphate; catalyst: LiPIN (Mammalian lipodystrophy associated) homolog (lpin-1)
6. DG(18:0/18:1(9Z)/0:0) + Oleoyl-CoA => TG(18:0/18:1(9Z)/18:1(9Z))[iso3] + Coenzyme A; catalyst: O-acyltransferase (mboa-2)

Linked pathways:
Glycolysis via Dihydroxyacetone phosphate

Proteins:
Probable glycerol-3-phosphate dehydrogenase 2 (gpdh-2, P34517); O-acyltransferase (mboa-2, Q9NCE1); LiPIN (Mammalian lipodystrophy associated) homolog (lpin-1, Q9XXT5); Putative 1-acyl-sn-glycerol-3-phosphate acyltransferase acl-1 (acl-1, Q93841); Probable glycerol-3-phosphate acyltransferase, mitochondrial (acl-6, Q22949)

Metabolites:
Coenzyme A; DG(18:0/18:1(9Z)/0:0); Dihydroxyacetone phosphate; Glycerol 3-phosphate; Hydrogen Ion; LPA(18:0/0:0); NAD; NADH; Oleoyl-CoA; PA(18:0/18:1(9Z)); Phosphate; Stearoyl-CoA; TG(18:0/18:1(9Z)/18:1(9Z))[iso3]; Water